One subsystem of Oxford Tomato Core Model (nadinetoepfer/mmon-gcm), a genome-scale metabolic model of an organism or community that the file does not name: 4 reactions.

reaction | equation | compartment | EC | gene rule | PMID
2.7.7.13-RXN:Mannose-1-phosphate guanylyltransferase | 0.65 GTP + MANNOSE-1P + 0.35 aGTP + H+ => GDP-MANNOSE + 0.35 aPPI + 0.65 PPi | cytoplasm | 2.7.7.13 | - | -
PGLUCISOM-RXN:Glucose-6-phosphate isomerase | GLC-6-P <=> FRUCTOSE-6P | cytoplasm | 5.3.1.9 | - | -
MANNPISOM-RXN:Mannose-6-phosphate isomerase | FRUCTOSE-6P <=> MANNOSE-6P | cytoplasm | 5.3.1.8 | - | -
PGLUCISOM-RXN:Glucose-6-phosphate isomerase | GLC-6-P <=> FRUCTOSE-6P | plastid | 5.3.1.9 | - | -

Subsystem: GDP-mannose biosynthesis II